Fructose and mannose metabolism in Orientia tsutsugamushi (strain Ikeda)
Subsystem of Path2Models BMID000000141817, a genome-scale metabolic model of Orientia tsutsugamushi (strain Ikeda). It holds 1 reaction and 1 gene.
The model assigns no subsystems; reactions are grouped by the KEGG pathway of their KEGG reaction, so a group may be only a fragment of its pathway. Arrows are two-way because the pipeline did not curate directions.

reaction | equation | compartment | EC | gene rule | PMID
MNXR5115_i: D-glyceraldehyde-3-phosphate aldose-ketose-isomerase | glycerone phosphate <=> D-glyceraldehyde 3-phosphate | intracellular | 5.3.1.1 | OTT_1338 | -